Coxiella burnetii RSA 493 (ModelSEED/ProjectNotebooks): Glycerophospholipid metabolism
Organism: Coxiella burnetii RSA 493
5 reactions and 3 genes.
The model file names no subsystems; reactions are grouped by the subsystem or pathway that their identifiers have in BiGG, VMH, KEGG or MetaCyc, so a group may be only a fragment of its pathway.

reaction | equation | compartment | EC | gene rule | PMID
sn-Glycero-3-phosphocholine glycerophosphohydrolase | H2O + Glycerophosphocholine ⇌ Glycerol-3-phosphate + Choline | cytosol | 3.1.4.2, 3.1.4.46 | peg_616 | -
sn-Glycero-3-phosphoethanolamine glycerophosphohydrolase | Glycerophosphoethanolamine + H2O ⇌ Aminoethanol + Glycerol-3-phosphate | cytosol | 3.1.4.2, 3.1.4.46 | peg_616 | -
sn-Glycerol-3-phosphate:NADP+ 2-oxidoreductase | Glycerol-3-phosphate + NADP ⇌ H+ + NADPH + Glycerone-phosphate | cytosol | 1.1.1.94 | peg_1445 | -
sn-Glycerol-3-phosphate:NAD+ 2-oxidoreductase | NAD + Glycerol-3-phosphate ⇌ NADH + H+ + Glycerone-phosphate | cytosol | 1.1.1.8, 1.1.1.94 | peg_1445 | -
sn-Glycerol-3-phosphate:(acceptor) 2-oxidoreductase | Glycerol-3-phosphate + FAD ⇌ FADH2 + Glycerone-phosphate | cytosol | 1.1.5.3, 1.1.99.5 | peg_888 | -